One subsystem of KBase model GCF_000010305.1, a genome-scale metabolic model of Gemmatimonas aurantiaca T-27: 30 reactions and 22 genes.
The model file names no subsystems; reactions are grouped by the subsystem or pathway that their identifiers have in BiGG, VMH, KEGG or MetaCyc, so a group may be only a fragment of its pathway.

1. biotin-carboxyl-carrier-protein:carbon-dioxide ligase (ADP-forming), EC 6.3.4.14
   ATP + H2CO3 + Holo-[carboxylase] ⇌ ADP + Phosphate + H+ + Carboxybiotin-carboxyl-carrier protein  (cytosol)
   Genes: GAU_RS09885 and GAU_RS20655 and GAU_RS09130 and GAU_RS09875

2. Dodecanoyl-[acyl-carrier protein]:malonyl-CoA C-acyltransferase(decarboxylating, oxoacyl- and enoyl-reducing), EC 1.3.1.9, 2.3.1.86
   NADH + 2 H+ + (2E)-Dodecenoyl-[acp] → NAD + Dodecanoyl-ACP  (cytosol)
   Genes: GAU_RS18335

3. dodecanoyl-[acyl-carrier-protein]:malonyl-[acyl-carrier-protein] C-acyltransferase (decarboxylating), EC 2.3.1.179, 2.3.1.180, 2.3.1.41
   Dodecanoyl-ACP + Malonyl-acyl-carrierprotein- → CO2 + 3-oxotetradecanoyl-acp + ACP  (cytosol)
   Genes: GAU_RS13320 and GAU_RS08415 and GAU_RS16200 and GAU_RS08395 and GAU_RS18035

4. (3R)-3-Hydroxytetradecanoyl-[acyl-carrier-protein]:NADP+ oxidoreductase, EC 1.1.1.100, 2.3.1.85, 2.3.1.86
   NADP + HMA ⇌ NADPH + 3-oxotetradecanoyl-acp  (cytosol)
   Genes: GAU_RS01780 and GAU_RS18920 and GAU_RS09820 and GAU_RS08405 and GAU_RS16290 and GAU_RS11825 and GAU_RS19080 and GAU_RS10755

5. [Acyl-carrier-protein] acetyltransferase
   CoA + H+ + hexadecanoyl-acp ⇌ Palmitoyl-CoA + ACP  (cytosol)
   Genes: GAU_RS08410

6. Malonyl-CoA:[acyl-carrier-protein] S-malonyltransferase, EC 2.3.1.39, 2.3.1.85, 2.3.1.86
   H+ + Malonyl-CoA + ACP ⇌ CoA + Malonyl-acyl-carrierprotein-  (cytosol)
   Genes: GAU_RS08410

7. butyryl-[acyl-carrier protein]:malonyl-[acyl-carrier-protein] C-acyltransferase (decarboxylating), EC 2.3.1.179, 2.3.1.180, 2.3.1.41
   Butyryl-ACP + Malonyl-acyl-carrierprotein- → CO2 + 3-Oxohexanoyl-[acp] + ACP  (cytosol)
   Genes: GAU_RS13320 and GAU_RS08415 and GAU_RS16200 and GAU_RS08395 and GAU_RS18035

8. (3R)-3-Hydroxyhexanoyl-[acyl-carrier-protein]:NADP+ oxidoreductase, EC 1.1.1.100, 2.3.1.85, 2.3.1.86
   NADP + D-3-Hydroxyhexanoyl-[acp] ⇌ NADPH + 3-Oxohexanoyl-[acp]  (cytosol)
   Genes: GAU_RS01780 and GAU_RS18920 and GAU_RS16290 and GAU_RS09820 and GAU_RS08405 and GAU_RS19080 and GAU_RS11825 and GAU_RS10755

9. acetyl-CoA:[acyl-carrier-protein] S-acetyltransferase, EC 2.3.1.179, 2.3.1.180, 2.3.1.38
   Acetyl-CoA + ACP ⇌ CoA + Acetyl-ACP  (cytosol)
   Genes: GAU_RS13320 and GAU_RS08415 and GAU_RS16200 and GAU_RS08395 and GAU_RS18035

10. Acyl-[acyl-carrier-protein]:malonyl-[acyl-carrier-protein] C-acyltransferase (decarboxylating), EC 2.3.1.179, 2.3.1.180, 2.3.1.41
   Malonyl-acyl-carrierprotein- + Acetyl-ACP → CO2 + Acetoacetyl-ACP + ACP  (cytosol)
   Genes: GAU_RS13320 and GAU_RS08415 and GAU_RS16200 and GAU_RS08395 and GAU_RS18035

11. (3R)-3-Hydroxybutanoyl-[acyl-carrier protein]:NADP+ oxidoreductase, EC 1.1.1.100, 2.3.1.85, 2.3.1.86
   NADP + (R)-3-Hydroxybutanoyl-[acyl-carrier protein] ⇌ NADPH + Acetoacetyl-ACP  (cytosol)
   Genes: GAU_RS01780 and GAU_RS18920 and GAU_RS16290 and GAU_RS09820 and GAU_RS08405 and GAU_RS19080 and GAU_RS11825 and GAU_RS10755

12. fatty-acyl-ACP synthase (n-C14:0ACP), mitochondrial
   H2O + 2 NADP + CO2 + Myristoyl-ACP + ACP → 2 NADPH + 2 H+ + Dodecanoyl-ACP + Malonyl-acyl-carrierprotein-  (cytosol)

13. hexanoyl-[acyl-carrier protein]:malonyl-[acyl-carrier-protein] C-acyltransferase (decarboxylating), EC 2.3.1.179, 2.3.1.180, 2.3.1.41
   H+ + Hexanoyl-ACP + Malonyl-acyl-carrierprotein- → CO2 + 3-oxooctanoyl-acp + ACP  (cytosol)
   Genes: GAU_RS13320 and GAU_RS08415 and GAU_RS16200 and GAU_RS08395 and GAU_RS18035

14. (3R)-3-Hydroxyoctanoyl-[acyl-carrier-protein]:NADP+ oxidoreductase, EC 1.1.1.100, 2.3.1.85, 2.3.1.86
   NADP + (R)-3-Hydroxyoctanoyl-[acyl-carrier protein] ⇌ NADPH + H+ + 3-oxooctanoyl-acp  (cytosol)
   Genes: GAU_RS01780 and GAU_RS18920 and GAU_RS16290 and GAU_RS09820 and GAU_RS08405 and GAU_RS19080 and GAU_RS11825 and GAU_RS10755

15. Decanoyl-[acyl-carrier protein]:malonyl-[acyl-carrier-protein] C-acyltransferase (decarboxylating), EC 2.3.1.179, 2.3.1.180, 2.3.1.41
   Decanoyl-ACP + Malonyl-acyl-carrierprotein- → CO2 + 3-oxododecanoyl-acp + ACP  (cytosol)
   Genes: GAU_RS13320 and GAU_RS08415 and GAU_RS16200 and GAU_RS08395 and GAU_RS18035

16. (3R)-3-Hydroxydodecanoyl-[acyl-carrier-protein]:NADP+ oxidoreductase, EC 1.1.1.100, 2.3.1.85, 2.3.1.86
   NADP + D-3-Hydroxydodecanoyl-[acp] ⇌ NADPH + 3-oxododecanoyl-acp  (cytosol)
   Genes: GAU_RS10755 and GAU_RS01780 and GAU_RS18920 and GAU_RS09820 and GAU_RS08405 and GAU_RS16290 and GAU_RS11825 and GAU_RS19080

17. Tetradecanoyl-[acyl-carrier protein]:malonyl-[acyl-carrier-protein] C-acyltransferase (decarboxylating), EC 2.3.1.179, 2.3.1.180, 2.3.1.41
   Myristoyl-ACP + Malonyl-acyl-carrierprotein- → CO2 + 3-oxohexadecanoyl-acp + ACP  (cytosol)
   Genes: GAU_RS13320 and GAU_RS08415 and GAU_RS16200 and GAU_RS08395 and GAU_RS18035

18. (3R)-3-Hydroxypalmitoyl-[acyl-carrier-protein]:NADP+ oxidoreductase, EC 1.1.1.100, 2.3.1.85, 2.3.1.86
   NADP + R-3-hydroxypalmitoyl-acyl-carrierprotein- ⇌ NADPH + 3-oxohexadecanoyl-acp  (cytosol)
   Genes: GAU_RS01780 and GAU_RS18920 and GAU_RS16290 and GAU_RS09820 and GAU_RS08405 and GAU_RS19080 and GAU_RS11825 and GAU_RS10755

19. Octanoyl-[acyl-carrier protein]:malonyl-[acyl-carrier-protein] C-acyltransferase (decarboxylating), EC 2.3.1.179, 2.3.1.180, 2.3.1.41
   Octanoyl-ACP + Malonyl-acyl-carrierprotein- → CO2 + 3-oxodecanoyl-acp + ACP  (cytosol)
   Genes: GAU_RS13320 and GAU_RS08415 and GAU_RS16200 and GAU_RS08395 and GAU_RS18035

20. (3R)-3-Hydroxydecanoyl-[acyl-carrier-protein]:NADP+ oxidoreductase, EC 1.1.1.100, 2.3.1.85, 2.3.1.86
   NADP + (R)-3-Hydroxydecanoyl-[acyl-carrier protein] ⇌ NADPH + H+ + 3-oxodecanoyl-acp  (cytosol)
   Genes: GAU_RS10755 and GAU_RS01780 and GAU_RS18920 and GAU_RS09820 and GAU_RS08405 and GAU_RS16290 and GAU_RS11825 and GAU_RS19080

21. Decanoyl-[acyl-carrier protein]:malonyl-CoA C-acyltransferase(decarboxylating, oxoacyl- and enoyl-reducing), EC 1.3.1.9, 2.3.1.86
   NADH + 2 H+ + (2E)-Decenoyl-[acp] → NAD + Decanoyl-ACP  (cytosol)
   Genes: GAU_RS18335

22. Butyryl-[acyl-carrier protein]:malonyl-CoA C-acyltransferase(decarboxylating, oxoacyl- and enoyl-reducing), EC 1.3.1.9, 2.3.1.86
   NADH + 2 H+ + But-2-enoyl-[acyl-carrier protein] → NAD + Butyryl-ACP  (cytosol)
   Genes: GAU_RS18335

23. rxn07579, EC 1.3.1.-, 1.3.1.9
   NADH + H+ + (2E)-Octadecenoyl-[acp] ⇌ NAD + Stearoyl-[acyl-carrier protein]  (cytosol)
   Genes: GAU_RS18335

24. fatty-acid--CoA ligase (hexadecenoate), peroxisomal
   ATP + CoA + hexadecenoate → PPi + AMP + Hexadecenoyl-CoA  (cytosol)
   Genes: GAU_RS03325 and GAU_RS01775

25. Octanoyl-[acyl-carrier protein]:malonyl-CoA C-acyltransferase(decarboxylating, oxoacyl- and enoyl-reducing), EC 1.3.1.9, 2.3.1.86
   NADH + H+ + (2E)-Octenoyl-[acp] → NAD + Octanoyl-ACP  (cytosol)
   Genes: GAU_RS18335

26. Palmitate:CoA ligase (AMP-forming), EC 6.2.1.3
   ATP + CoA + Palmitate → PPi + AMP + H+ + Palmitoyl-CoA  (cytosol)
   Genes: GAU_RS03325 and GAU_RS01775

27. Acetyl-CoA:carbon-dioxide ligase (ADP-forming), EC 6.4.1.2
   ATP + Acetyl-CoA + H2CO3 ⇌ ADP + Phosphate + H+ + Malonyl-CoA  (cytosol)
   Genes: GAU_RS09120

28. Hexadecanoyl-[acyl-carrier protein]:malonyl-CoA C-acyltransferase(decarboxylating, oxoacyl- and enoyl-reducing), EC 1.3.1.9, 2.3.1.86
   NADH + H+ + (2E)-Hexadecenoyl-[acp] → NAD + hexadecanoyl-acp  (cytosol)
   Genes: GAU_RS18335

29. Tetradecanoyl-[acyl-carrier protein]:malonyl-CoA C-acyltransferase(decarboxylating, oxoacyl- and enoyl-reducing), EC 1.3.1.9, 2.3.1.86
   NADH + 2 H+ + (2E)-Tetradecenoyl-[acp] → NAD + Myristoyl-ACP  (cytosol)
   Genes: GAU_RS18335

30. Hexanoyl-[acyl-carrier protein]:malonyl-CoA C-acyltransferase(decarboxylating, oxoacyl- and enoyl-reducing), EC 1.3.1.9, 2.3.1.86
   NADH + H+ + (2E)-Hexenoyl-[acp] → NAD + Hexanoyl-ACP  (cytosol)
   Genes: GAU_RS18335

Genes: GAU_RS13320, GAU_RS08415, GAU_RS16200, GAU_RS08395, GAU_RS18035, GAU_RS09885, GAU_RS20655, GAU_RS09130, GAU_RS09875, GAU_RS18335, GAU_RS08410, GAU_RS01780, GAU_RS18920, GAU_RS16290, GAU_RS09820, GAU_RS08405, GAU_RS19080, GAU_RS11825, GAU_RS10755, GAU_RS03325, GAU_RS01775, GAU_RS09120

Subsystem: Fatty acid biosynthesis